Starch and sucrose metabolism in Lactobacillus kalixensis DSM 16043
Subsystem of EMBL GEMs Lactobacillus kalixensis DSM 16043, a genome-scale metabolic model of Lactobacillus kalixensis DSM 16043. It holds 5 reactions and 5 genes.
The model file names no subsystems; reactions are grouped by the subsystem or pathway that their identifiers have in BiGG, VMH, KEGG or MetaCyc, so a group may be only a fragment of its pathway.

1. Beta-glucoside kinase (BGLK)
   ATP + H2O + Cellobiose => ADP + D-Glucose 6-phosphate + D-Glucose + H+  (cytosol)
   Genes: WP_057799558.1

2. Beta-fructofuranosidase (FFSD1r)
   H2O + Alpha,alpha'-Trehalose 6-phosphate => D-Fructose + D-Glucose 6-phosphate  (cytosol)
   Genes: WP_057799354.1

3. Maltose 6  phosphate glucosidase (MAL6PG), EC 3.2.1.122
   H2O + Maltose 6'-phosphate => D-Glucose 6-phosphate + D-Glucose  (cytosol)
   Genes: WP_057799354.1

4. Alpha glucosidase (MALT), EC 3.2.1.20
   H2O + Maltose => 2 D-Glucose  (cytosol)
   Genes: WP_057798437.1 or WP_057800025.1

5. Maltose phosphorylase (MPL), EC 2.4.1.8
   Maltose + Phosphate => D-Glucose + Beta D Glucose 1 phosphate  (cytosol)
   Genes: WP_057800021.1